# Fatty acid degradation - Psychrobacter sp. G
KEGG pathway pso00071
Organism: Psychrobacter sp. G (Prokaryotes > Bacteria > other Gammaproteobacteria > Psychrobacter)
Derived from the reference map by orthology, which does not show that the pathway is active here.
Class: Metabolism > Lipid metabolism

[beta-Oxidation (module M00087, complete in this genome)]
(1) Palmitoyl-CoA => trans-Hexadec-2-enoyl-CoA. Palmitoyl-CoA + FAD <=> trans-Hexadec-2-enoyl-CoA + FADH2 (R01279, EC 1.3.8.7, 1.3.99.-). Catalysed by acyl-CoA dehydrogenase: PSYCG_06215, PSYCG_08065, PSYCG_12930; acyl-CoA dehydrogenase: PSYCG_11470.
(2) trans-Hexadec-2-enoyl-CoA <=> (S)-3-Hydroxyhexadecanoyl-CoA. (S)-3-Hydroxyhexadecanoyl-CoA <=> trans-Hexadec-2-enoyl-CoA + H2O (R04738, EC 4.2.1.17). Catalysed by enoyl-CoA hydratase: PSYCG_06460; 3-hydroxyacyl-CoA dehydrogenase / enoyl-CoA hydratase / 3-hydroxybutyryl-CoA epimerase: PSYCG_08075; 3-hydroxyacyl-CoA dehydrogenase / enoyl-CoA hydratase / 3-hydroxybutyryl-CoA epimerase / enoyl-CoA isomerase: fadB (PSYCG_12030).
(3) (S)-3-Hydroxyhexadecanoyl-CoA <=> 3-Oxopalmitoyl-CoA. (S)-3-Hydroxyhexadecanoyl-CoA + NAD+ <=> 3-Oxopalmitoyl-CoA + NADH + H+ (R04737, EC 1.1.1.35). Catalysed by 3-hydroxyacyl-CoA dehydrogenase / enoyl-CoA hydratase / 3-hydroxybutyryl-CoA epimerase: PSYCG_08075; 3-hydroxyacyl-CoA dehydrogenase / enoyl-CoA hydratase / 3-hydroxybutyryl-CoA epimerase / enoyl-CoA isomerase: fadB.
(4) 3-Oxopalmitoyl-CoA <=> Tetradecanoyl-CoA + Acetyl-CoA. Tetradecanoyl-CoA + Acetyl-CoA <=> CoA + 3-Oxopalmitoyl-CoA (R03991, EC 2.3.1.16). Catalysed by acetyl-CoA acyltransferase: fadA (PSYCG_12025).
(5) Tetradecanoyl-CoA => trans-Tetradec-2-enoyl-CoA. Tetradecanoyl-CoA + FAD <=> trans-Tetradec-2-enoyl-CoA + FADH2 (R03990, EC 1.3.8.7, 1.3.99.-). Catalysed by acyl-CoA dehydrogenase: PSYCG_06215, PSYCG_08065, PSYCG_12930; acyl-CoA dehydrogenase: PSYCG_11470.
(6) trans-Tetradec-2-enoyl-CoA <=> (S)-3-Hydroxytetradecanoyl-CoA. (S)-3-Hydroxytetradecanoyl-CoA <=> trans-Tetradec-2-enoyl-CoA + H2O (R04740, EC 4.2.1.17). Catalysed by enoyl-CoA hydratase: PSYCG_06460; 3-hydroxyacyl-CoA dehydrogenase / enoyl-CoA hydratase / 3-hydroxybutyryl-CoA epimerase: PSYCG_08075; 3-hydroxyacyl-CoA dehydrogenase / enoyl-CoA hydratase / 3-hydroxybutyryl-CoA epimerase / enoyl-CoA isomerase: fadB.
(7) (S)-3-Hydroxytetradecanoyl-CoA <=> 3-Oxotetradecanoyl-CoA. (S)-3-Hydroxytetradecanoyl-CoA + NAD+ <=> 3-Oxotetradecanoyl-CoA + NADH (R04739, EC 1.1.1.35). Catalysed by 3-hydroxyacyl-CoA dehydrogenase / enoyl-CoA hydratase / 3-hydroxybutyryl-CoA epimerase: PSYCG_08075; 3-hydroxyacyl-CoA dehydrogenase / enoyl-CoA hydratase / 3-hydroxybutyryl-CoA epimerase / enoyl-CoA isomerase: fadB.
(8) 3-Oxotetradecanoyl-CoA <=> Lauroyl-CoA + Acetyl-CoA. Lauroyl-CoA + Acetyl-CoA <=> CoA + 3-Oxotetradecanoyl-CoA (R03858, EC 2.3.1.16). Catalysed by acetyl-CoA acyltransferase: fadA.
(9) Lauroyl-CoA => 2-trans-Dodecenoyl-CoA. Lauroyl-CoA + FAD <=> 2-trans-Dodecenoyl-CoA + FADH2 (R03857, EC 1.3.8.7, 1.3.99.-). Catalysed by acyl-CoA dehydrogenase: PSYCG_06215, PSYCG_08065, PSYCG_12930; acyl-CoA dehydrogenase: PSYCG_11470.
(10) 2-trans-Dodecenoyl-CoA <=> (S)-3-Hydroxydodecanoyl-CoA. (S)-3-Hydroxydodecanoyl-CoA <=> 2-trans-Dodecenoyl-CoA + H2O (R04170, EC 4.2.1.17). Catalysed by enoyl-CoA hydratase: PSYCG_06460; 3-hydroxyacyl-CoA dehydrogenase / enoyl-CoA hydratase / 3-hydroxybutyryl-CoA epimerase: PSYCG_08075; 3-hydroxyacyl-CoA dehydrogenase / enoyl-CoA hydratase / 3-hydroxybutyryl-CoA epimerase / enoyl-CoA isomerase: fadB.
(11) (S)-3-Hydroxydodecanoyl-CoA <=> 3-Oxododecanoyl-CoA. (S)-3-Hydroxydodecanoyl-CoA + NAD+ <=> 3-Oxododecanoyl-CoA + NADH + H+ (R04741, EC 1.1.1.35). Catalysed by 3-hydroxyacyl-CoA dehydrogenase / enoyl-CoA hydratase / 3-hydroxybutyryl-CoA epimerase: PSYCG_08075; 3-hydroxyacyl-CoA dehydrogenase / enoyl-CoA hydratase / 3-hydroxybutyryl-CoA epimerase / enoyl-CoA isomerase: fadB.
(12) 3-Oxododecanoyl-CoA <=> Decanoyl-CoA + Acetyl-CoA. Decanoyl-CoA + Acetyl-CoA <=> CoA + 3-Oxododecanoyl-CoA (R04742, EC 2.3.1.16). Catalysed by acetyl-CoA acyltransferase: fadA.
(13) Decanoyl-CoA => trans-Dec-2-enoyl-CoA. Decanoyl-CoA + FAD <=> trans-Dec-2-enoyl-CoA + FADH2 (R04754, EC 1.3.8.7, 1.3.99.-). Catalysed by acyl-CoA dehydrogenase: PSYCG_06215, PSYCG_08065, PSYCG_12930; acyl-CoA dehydrogenase: PSYCG_11470.
(14) trans-Dec-2-enoyl-CoA <=> (S)-Hydroxydecanoyl-CoA. (S)-Hydroxydecanoyl-CoA <=> trans-Dec-2-enoyl-CoA + H2O (R04744, EC 4.2.1.17). Catalysed by enoyl-CoA hydratase: PSYCG_06460; 3-hydroxyacyl-CoA dehydrogenase / enoyl-CoA hydratase / 3-hydroxybutyryl-CoA epimerase: PSYCG_08075; 3-hydroxyacyl-CoA dehydrogenase / enoyl-CoA hydratase / 3-hydroxybutyryl-CoA epimerase / enoyl-CoA isomerase: fadB.
(15) (S)-Hydroxydecanoyl-CoA <=> 3-Oxodecanoyl-CoA. Reaction R04743. No gene is listed for this step.
(16) 3-Oxodecanoyl-CoA <=> Octanoyl-CoA + Acetyl-CoA. Octanoyl-CoA + Acetyl-CoA <=> CoA + 3-Oxodecanoyl-CoA (R03778, EC 2.3.1.16). Catalysed by acetyl-CoA acyltransferase: fadA.
(17) Octanoyl-CoA => trans-Oct-2-enoyl-CoA. Octanoyl-CoA + FAD <=> trans-Oct-2-enoyl-CoA + FADH2 (R03777, EC 1.3.8.7, 1.3.99.-). Catalysed by acyl-CoA dehydrogenase: PSYCG_06215, PSYCG_08065, PSYCG_12930; acyl-CoA dehydrogenase: PSYCG_11470.
(18) trans-Oct-2-enoyl-CoA <=> (S)-3-Hydroxyoctanoyl-CoA. (S)-3-Hydroxyoctanoyl-CoA <=> trans-Oct-2-enoyl-CoA + H2O (R04746, EC 4.2.1.17). Catalysed by enoyl-CoA hydratase: PSYCG_06460; 3-hydroxyacyl-CoA dehydrogenase / enoyl-CoA hydratase / 3-hydroxybutyryl-CoA epimerase: PSYCG_08075; 3-hydroxyacyl-CoA dehydrogenase / enoyl-CoA hydratase / 3-hydroxybutyryl-CoA epimerase / enoyl-CoA isomerase: fadB.
(19) (S)-3-Hydroxyoctanoyl-CoA <=> 3-Oxooctanoyl-CoA. (S)-3-Hydroxyoctanoyl-CoA + NAD+ <=> 3-Oxooctanoyl-CoA + NADH + H+ (R04745, EC 1.1.1.35). Catalysed by 3-hydroxyacyl-CoA dehydrogenase / enoyl-CoA hydratase / 3-hydroxybutyryl-CoA epimerase: PSYCG_08075; 3-hydroxyacyl-CoA dehydrogenase / enoyl-CoA hydratase / 3-hydroxybutyryl-CoA epimerase / enoyl-CoA isomerase: fadB.
(20) 3-Oxooctanoyl-CoA <=> Hexanoyl-CoA + Acetyl-CoA. Hexanoyl-CoA + Acetyl-CoA <=> CoA + 3-Oxooctanoyl-CoA (R04747, EC 2.3.1.16). Catalysed by acetyl-CoA acyltransferase: fadA.
(21) Hexanoyl-CoA => trans-Hex-2-enoyl-CoA. Hexanoyl-CoA + FAD <=> trans-Hex-2-enoyl-CoA + FADH2 (R04751, EC 1.3.8.7, 1.3.99.-). Catalysed by acyl-CoA dehydrogenase: PSYCG_06215, PSYCG_08065, PSYCG_12930; acyl-CoA dehydrogenase: PSYCG_11470.
(22) trans-Hex-2-enoyl-CoA <=> (S)-Hydroxyhexanoyl-CoA. (S)-Hydroxyhexanoyl-CoA <=> trans-Hex-2-enoyl-CoA + H2O (R04749, EC 4.2.1.17). Catalysed by enoyl-CoA hydratase: PSYCG_06460; 3-hydroxyacyl-CoA dehydrogenase / enoyl-CoA hydratase / 3-hydroxybutyryl-CoA epimerase: PSYCG_08075; 3-hydroxyacyl-CoA dehydrogenase / enoyl-CoA hydratase / 3-hydroxybutyryl-CoA epimerase / enoyl-CoA isomerase: fadB.
(23) (S)-Hydroxyhexanoyl-CoA <=> 3-Oxohexanoyl-CoA. (S)-Hydroxyhexanoyl-CoA + NAD+ <=> 3-Oxohexanoyl-CoA + NADH + H+ (R04748, EC 1.1.1.35). Catalysed by 3-hydroxyacyl-CoA dehydrogenase / enoyl-CoA hydratase / 3-hydroxybutyryl-CoA epimerase: PSYCG_08075; 3-hydroxyacyl-CoA dehydrogenase / enoyl-CoA hydratase / 3-hydroxybutyryl-CoA epimerase / enoyl-CoA isomerase: fadB.
(24) 3-Oxohexanoyl-CoA <=> Butanoyl-CoA + Acetyl-CoA. Acetyl-CoA + Butanoyl-CoA <=> CoA + 3-Oxohexanoyl-CoA (R01177, EC 2.3.1.16, 2.3.1.9). Catalysed by acetyl-CoA C-acetyltransferase: PSYCG_01625, PSYCG_05585, PSYCG_08070; acetyl-CoA acyltransferase: fadA.
(25) Butanoyl-CoA => Crotonoyl-CoA. Butanoyl-CoA + FAD <=> FADH2 + Crotonoyl-CoA (R01175, EC 1.3.8.7, 1.3.99.-). Catalysed by acyl-CoA dehydrogenase: PSYCG_06215, PSYCG_08065, PSYCG_12930; acyl-CoA dehydrogenase: PSYCG_11470.
(26) Crotonoyl-CoA <=> (S)-3-Hydroxybutanoyl-CoA. (S)-3-Hydroxybutanoyl-CoA <=> Crotonoyl-CoA + H2O (R03026, EC 4.2.1.17). Catalysed by enoyl-CoA hydratase: PSYCG_06460; 3-hydroxyacyl-CoA dehydrogenase / enoyl-CoA hydratase / 3-hydroxybutyryl-CoA epimerase: PSYCG_08075; 3-hydroxyacyl-CoA dehydrogenase / enoyl-CoA hydratase / 3-hydroxybutyryl-CoA epimerase / enoyl-CoA isomerase: fadB.
(27) (S)-3-Hydroxybutanoyl-CoA <=> Acetoacetyl-CoA. (S)-3-Hydroxybutanoyl-CoA + NAD+ <=> Acetoacetyl-CoA + NADH + H+ (R01975, EC 1.1.1.35). Catalysed by 3-hydroxyacyl-CoA dehydrogenase / enoyl-CoA hydratase / 3-hydroxybutyryl-CoA epimerase: PSYCG_08075; 3-hydroxyacyl-CoA dehydrogenase / enoyl-CoA hydratase / 3-hydroxybutyryl-CoA epimerase / enoyl-CoA isomerase: fadB.
(28) Acetoacetyl-CoA <=> Acetyl-CoA. 2 Acetyl-CoA <=> CoA + Acetoacetyl-CoA (R00238, EC 2.3.1.16, 2.3.1.9). Catalysed by acetyl-CoA C-acetyltransferase: PSYCG_01625, PSYCG_05585, PSYCG_08070; acetyl-CoA acyltransferase: fadA.

[Further reactions]
  Hexadecanoic acid <=> Palmitoyl-CoA. ATP + Hexadecanoic acid + CoA <=> AMP + Palmitoyl-CoA + Diphosphate (R01280, EC 6.2.1.3). Catalysed by long-chain-fatty-acid---CoA ligase: PSYCG_06235, PSYCG_06240, PSYCG_11655, PSYCG_11660.
  (S)-3-Hydroxybutanoyl-CoA <=> (R)-3-Hydroxybutanoyl-CoA (R03276, EC 5.1.2.3). Catalysed by 3-hydroxyacyl-CoA dehydrogenase / enoyl-CoA hydratase / 3-hydroxybutyryl-CoA epimerase: PSYCG_08075; 3-hydroxyacyl-CoA dehydrogenase / enoyl-CoA hydratase / 3-hydroxybutyryl-CoA epimerase / enoyl-CoA isomerase: fadB.
  Glutaryl-CoA => Crotonoyl-CoA. Glutaryl-CoA + FAD <=> FADH2 + Crotonoyl-CoA + CO2 (R02487, EC 1.3.8.6). Catalysed by glutaryl-CoA dehydrogenase: PSYCG_04560.
  cis,cis-3,6-Dodecadienoyl-CoA <=> trans,cis-Lauro-2,6-dienoyl-CoA (R04756, EC 5.3.3.8). Catalysed by 3-hydroxyacyl-CoA dehydrogenase / enoyl-CoA hydratase / 3-hydroxybutyryl-CoA epimerase / enoyl-CoA isomerase: fadB.
  Primary alcohol <=> Aldehyde. Primary alcohol + NAD+ <=> Aldehyde + NADH + H+ (R00623, EC 1.1.1.1). Catalysed by S-(hydroxymethyl)glutathione dehydrogenase / alcohol dehydrogenase: PSYCG_10550.
  Aldehyde <=> Fatty acid. Aldehyde + NAD+ + H2O <=> Fatty acid + NADH + H+ (R00631, EC 1.2.1.3). Catalysed by aldehyde dehydrogenase (NAD+): PSYCG_05320.
  Oxidized rubredoxin => Reduced rubredoxin. 2 Reduced rubredoxin + NAD+ + H+ <=> 2 Oxidized rubredoxin + NADH (R02000, EC 1.18.1.1). Catalysed by rubredoxin---NAD+ reductase: PSYCG_01945.

[Modules complete in this genome]
  beta-Oxidation, acyl-CoA synthesis (M00086)
  beta-Oxidation (M00087)
